Reactions with no subsystem in Mus musculus (part 2 of 6)
Subsystem of Astrocyte with PAP GSMM (SchroederLabWSU/ecMMU1868-TPS), a genome-scale metabolic model of Mus musculus. It holds 2074 reactions and 1850 genes.

- Myristoyl-ACP (n-C14:0ACP) + Nicotinamide Adenine Dinucleotide + 0.137239 prot_A0A0U1RNJ1 -> Proton + Nicotinamide Adenine Dinucleotide - Reduced + Trans-Tetradec-2-enoyl-[acyl-carrier protein] in the cytoplasm. Tetradecanoyl-[acp] synthesis (reversible), encoded by Fasn.
- Proton + Nicotinamide Adenine Dinucleotide - Reduced + 0.0133268 prot_A2A845 + Trans-Tetradec-2-enoyl-[acyl-carrier protein] -> Myristoyl-ACP (n-C14:0ACP) + Nicotinamide Adenine Dinucleotide in the cytoplasm. Tetradecanoyl-[acp] synthesis, encoded by Mecr.
- Myristoyl-ACP (n-C14:0ACP) + Nicotinamide Adenine Dinucleotide + 0.634345 prot_A2A845 -> Proton + Nicotinamide Adenine Dinucleotide - Reduced + Trans-Tetradec-2-enoyl-[acyl-carrier protein] in the cytoplasm. Tetradecanoyl-[acp] synthesis (reversible), encoded by Mecr.
- Water + Myristoyl-ACP (n-C14:0ACP) + 0.137239 prot_A0A0U1RNJ1 -> Acyl carrier protein + Proton + Tetradecanoic Acid in the cytoplasm. tetradecanoyl-[acyl-carrier protein] hydrolase, encoded by Fasn.
- Dodecanoyl-ACP (n-C12:0ACP) + Nicotinamide Adenine Dinucleotide Phosphate + 0.137239 prot_A0A0U1RNJ1 -> Proton + Nicotinamide Adenine Dinucleotide Phosphate - Reduced + Trans-Dodec-2-enoyl-[acyl-carrier protein] in the cytoplasm. Enoyl-[acyl-carrier-protein] reductase (NADPH) (n-C12:0) (reversible), encoded by Fasn.
- Proton + Nicotinamide Adenine Dinucleotide Phosphate - Reduced + 0.251741 prot_A2A845 + Trans-Dodec-2-enoyl-[acyl-carrier protein] -> Dodecanoyl-ACP (n-C12:0ACP) + Nicotinamide Adenine Dinucleotide Phosphate in the cytoplasm. Enoyl-[acyl-carrier-protein] reductase (NADPH) (n-C12:0), encoded by Mecr.
- Dodecanoyl-ACP (n-C12:0ACP) + Nicotinamide Adenine Dinucleotide Phosphate + 0.77893 prot_A2A845 -> Proton + Nicotinamide Adenine Dinucleotide Phosphate - Reduced + Trans-Dodec-2-enoyl-[acyl-carrier protein] in the cytoplasm. Enoyl-[acyl-carrier-protein] reductase (NADPH) (n-C12:0) (reversible), encoded by Mecr.
- Dodecanoyl-ACP (n-C12:0ACP) + Water -> Acyl carrier protein + Dodecanoic Acid + Proton in the cytoplasm. Fatty-acyl-ACP hydrolase (EC 3.1.2.21), encoded by Olah.
- Decanoyl-ACP (n-C10:0ACP) + Nicotinamide Adenine Dinucleotide + 0.137239 prot_A0A0U1RNJ1 -> Proton + Nicotinamide Adenine Dinucleotide - Reduced + Trans-Dec-2-enoyl-[acyl-carrier protein] in the cytoplasm. Decanoyl acyl carrier proteinmalonyl CoA C acyltransferase (reversible), encoded by Fasn.
- Proton + Nicotinamide Adenine Dinucleotide - Reduced + 0.0133268 prot_A2A845 + Trans-Dec-2-enoyl-[acyl-carrier protein] -> Decanoyl-ACP (n-C10:0ACP) + Nicotinamide Adenine Dinucleotide in the cytoplasm. Decanoyl acyl carrier proteinmalonyl CoA C acyltransferase, encoded by Mecr.
- Decanoyl-ACP (n-C10:0ACP) + Nicotinamide Adenine Dinucleotide + 0.634345 prot_A2A845 -> Proton + Nicotinamide Adenine Dinucleotide - Reduced + Trans-Dec-2-enoyl-[acyl-carrier protein] in the cytoplasm. Decanoyl acyl carrier proteinmalonyl CoA C acyltransferase (reversible), encoded by Mecr.
- Decanoyl-ACP (n-C10:0ACP) + Water -> Acyl carrier protein + Decanoate (N-C10:0) + Proton in the cytoplasm. Fatty-acyl-ACP hydrolase (EC 3.1.2.21), encoded by Olah.
- prot_pool -> prot_A0A068BGR9 in the cytoplasm. usage_prot_A0A068BGR9, encoded by Ndufa7.
- prot_pool -> prot_A0A077S9Z4 in the cytoplasm. usage_prot_A0A077S9Z4, encoded by Lyzl1.
- prot_pool -> prot_A0A077S9Z6 in the cytoplasm. usage_prot_A0A077S9Z6, encoded by Lalba.
- prot_pool -> prot_A0A087WNL3 in the cytoplasm. usage_prot_A0A087WNL3, encoded by Itpk1.
- prot_pool -> prot_A0A087WNN7 in the cytoplasm. usage_prot_A0A087WNN7, encoded by Idh1.
- prot_pool -> prot_A0A087WNQ4 in the cytoplasm. usage_prot_A0A087WNQ4, encoded by Hdlbp.
- prot_pool -> prot_A0A087WNR0 in the cytoplasm. usage_prot_A0A087WNR0, encoded by Slc11a1.
- prot_pool -> prot_A0A087WNR3 in the cytoplasm. usage_prot_A0A087WNR3, encoded by Ggt5.
- prot_pool -> prot_A0A087WPE2 in the cytoplasm. usage_prot_A0A087WPE2, encoded by Mthfs.
- prot_pool -> prot_A0A087WPV3 in the cytoplasm. usage_prot_A0A087WPV3, encoded by Acy1.
- prot_pool -> prot_A0A087WPV7 in the cytoplasm. usage_prot_A0A087WPV7, encoded by Gmppa.
- prot_pool -> prot_A0A087WPZ7 in the cytoplasm. usage_prot_A0A087WPZ7, encoded by Ppip5k2.
- prot_pool -> prot_A0A087WQ32 in the cytoplasm. usage_prot_A0A087WQ32, encoded by Pign.
- prot_pool -> prot_A0A087WQF0 in the cytoplasm. usage_prot_A0A087WQF0, encoded by Plppr2.
- prot_pool -> prot_A0A087WQM3 in the cytoplasm. usage_prot_A0A087WQM3, encoded by Rpe.
- prot_pool -> prot_A0A087WQR0 in the cytoplasm. usage_prot_A0A087WQR0, encoded by Ndufs1.
- prot_pool -> prot_A0A087WQY3 in the cytoplasm. usage_prot_A0A087WQY3, encoded by B3gnt7.
- prot_pool -> prot_A0A087WR71 in the cytoplasm. usage_prot_A0A087WR71, encoded by Nmnat2.
- prot_pool -> prot_A0A087WRA0 in the cytoplasm. usage_prot_A0A087WRA0, encoded by St8sia4.
- prot_pool -> prot_A0A087WRA8 in the cytoplasm. usage_prot_A0A087WRA8, encoded by Cyp11a1.
- prot_pool -> prot_A0A087WRG0 in the cytoplasm. usage_prot_A0A087WRG0, encoded by Pfkfb2.
- prot_pool -> prot_A0A087WS07 in the cytoplasm. usage_prot_A0A087WS07, encoded by Slc26a6.
- prot_pool -> prot_A0A087WS15 in the cytoplasm. usage_prot_A0A087WS15, encoded by Cyp4a30b.
- prot_pool -> prot_A0A087WS19 in the cytoplasm. usage_prot_A0A087WS19, encoded by Adhfe1.
- prot_pool -> prot_A0A087WS45 in the cytoplasm. usage_prot_A0A087WS45, encoded by Aldh3b3.
- prot_pool -> prot_A0A087WSM7 in the cytoplasm. usage_prot_A0A087WSM7, encoded by Nmnat3.
- prot_pool -> prot_A0A0A0MQ68 in the cytoplasm. usage_prot_A0A0A0MQ68, encoded by Gcdh.
- prot_pool -> prot_A0A0A0MQ73 in the cytoplasm. usage_prot_A0A0A0MQ73, encoded by Kmt2d.
- prot_pool -> prot_A0A0A0MQ94 in the cytoplasm. usage_prot_A0A0A0MQ94, encoded by Glrx2.
- prot_pool -> prot_A0A0A0MQF6 in the cytoplasm. usage_prot_A0A0A0MQF6, encoded by Gapdh.
- prot_pool -> prot_A0A0A0MQG5 in the cytoplasm. usage_prot_A0A0A0MQG5, encoded by Inpp5b.
- prot_pool -> prot_A0A0A0MQG7 in the cytoplasm. usage_prot_A0A0A0MQG7, encoded by Urod.
- prot_pool -> prot_A0A0A0MQI2 in the cytoplasm. usage_prot_A0A0A0MQI2, encoded by Atp6v0b.
- prot_pool -> prot_A0A0A0MQL9 in the cytoplasm. usage_prot_A0A0A0MQL9, encoded by Mpo.
- prot_pool -> prot_A0A0A6YVR0 in the cytoplasm. usage_prot_A0A0A6YVR0, encoded by Cox5b.
- prot_pool -> prot_A0A0A6YVT0 in the cytoplasm. usage_prot_A0A0A6YVT0, encoded by St6galnac4.
- prot_pool -> prot_A0A0A6YVU0 in the cytoplasm. usage_prot_A0A0A6YVU0, encoded by Atp6v1h.
- prot_pool -> prot_A0A0A6YVV2 in the cytoplasm. usage_prot_A0A0A6YVV2, encoded by Gpx1.
- 13-L-Hydroperoxylinoleic Acid + 2 Reduced Glutathione + 0.000285332 prot_A0A0A6YVV2 -> Linolenic Acid Hydroperoxide + Glutathione Disulfide (Oxidized Glutathione) + Water in the cytoplasm. Lipid hydroperoxide reduction (GPX-like), astrocyte cytosol, encoded by Gpx1.
- Linolenic Acid Hydroperoxide + 2 Proton + 0.915963 prot_standard -> Water + Linoleate in the cytoplasm. Lipid repair abstraction (returns linoleate, consumes protons), cytosol, no gene assigned.
- prot_pool -> prot_A0A0A6YW30 in the cytoplasm. usage_prot_A0A0A6YW30, encoded by Ndufs2.
- prot_pool -> prot_A0A0A6YW64 in the cytoplasm. usage_prot_A0A0A6YW64, encoded by St6galnac6.
- prot_pool -> prot_A0A0A6YWA0 in the cytoplasm. usage_prot_A0A0A6YWA0, encoded by Ehmt1.
- prot_pool -> prot_A0A0A6YWB4 in the cytoplasm. usage_prot_A0A0A6YWB4, encoded by Gucy1a1.
- prot_pool -> prot_A0A0A6YWP8 in the cytoplasm. usage_prot_A0A0A6YWP8, encoded by Ptges2.
- prot_pool -> prot_A0A0A6YWX7 in the cytoplasm. usage_prot_A0A0A6YWX7, encoded by Mgst2.
- prot_pool -> prot_A0A0A6YX61 in the cytoplasm. usage_prot_A0A0A6YX61, encoded by Mia3.
- prot_pool -> prot_A0A0A6YX78 in the cytoplasm. usage_prot_A0A0A6YX78, encoded by Ca2.
- prot_pool -> prot_A0A0A6YXB9 in the cytoplasm. usage_prot_A0A0A6YXB9, encoded by Fabp9.
- prot_pool -> prot_A0A0A6YXE7 in the cytoplasm. usage_prot_A0A0A6YXE7, encoded by B4galt3.
- prot_pool -> prot_A0A0A6YXI1 in the cytoplasm. usage_prot_A0A0A6YXI1, encoded by Adcy10.
- prot_pool -> prot_A0A0A6YXQ7 in the cytoplasm. usage_prot_A0A0A6YXQ7, encoded by Prdx6.
- prot_pool -> prot_A0A0A6YXR0 in the cytoplasm. usage_prot_A0A0A6YXR0, encoded by Cept1.
- prot_pool -> prot_A0A0A6YXS4 in the cytoplasm. usage_prot_A0A0A6YXS4, encoded by Impdh2.
- prot_pool -> prot_A0A0A6YXS5 in the cytoplasm. usage_prot_A0A0A6YXS5, encoded by Inpp4a.
- prot_pool -> prot_A0A0A6YXW8 in the cytoplasm. usage_prot_A0A0A6YXW8, encoded by Ak1.
- prot_pool -> prot_A0A0A6YY80 in the cytoplasm. usage_prot_A0A0A6YY80, encoded by Entpd8.
- prot_pool -> prot_A0A0A6YY89 in the cytoplasm. usage_prot_A0A0A6YY89, encoded by Mpc2.
- prot_pool -> prot_A0A0C3SFZ5 in the cytoplasm. usage_prot_A0A0C3SFZ5, encoded by Crls1.
- prot_pool -> prot_A0A0G2JDA6 in the cytoplasm. usage_prot_A0A0G2JDA6, encoded by Cox6c.
- prot_pool -> prot_A0A0G2JDD0 in the cytoplasm. usage_prot_A0A0G2JDD0, encoded by Slc2a4.
- prot_pool -> prot_A0A0G2JDH8 in the cytoplasm. usage_prot_A0A0G2JDH8, encoded by Slc35a3.
- prot_pool -> prot_A0A0G2JDI0 in the cytoplasm. usage_prot_A0A0G2JDI0, encoded by Mvk.
- prot_pool -> prot_A0A0G2JDJ4 in the cytoplasm. usage_prot_A0A0G2JDJ4, encoded by Nme6.
- prot_pool -> prot_A0A0G2JDJ5 in the cytoplasm. usage_prot_A0A0G2JDJ5, encoded by Fdps.
- prot_pool -> prot_A0A0G2JDK2 in the cytoplasm. usage_prot_A0A0G2JDK2, encoded by Gba1.
- prot_pool -> prot_A0A0G2JDX2 in the cytoplasm. usage_prot_A0A0G2JDX2, encoded by Adh5.
- prot_pool -> prot_A0A0G2JE10 in the cytoplasm. usage_prot_A0A0G2JE10, encoded by Slc7a7.
- prot_pool -> prot_A0A0G2JE14 in the cytoplasm. usage_prot_A0A0G2JE14, encoded by Cyp3a59.
- prot_pool -> prot_A0A0G2JEL6 in the cytoplasm. usage_prot_A0A0G2JEL6, encoded by Pisd.
- prot_pool -> prot_A0A0G2JER1 in the cytoplasm. usage_prot_A0A0G2JER1, encoded by Hadhb.
- prot_pool -> prot_A0A0G2JF03 in the cytoplasm. usage_prot_A0A0G2JF03, encoded by Tyms.
- prot_pool -> prot_A0A0G2JF23 in the cytoplasm. usage_prot_A0A0G2JF23, encoded by Mdh2.
- prot_pool -> prot_A0A0G2JF49 in the cytoplasm. usage_prot_A0A0G2JF49, encoded by Abcb1b.
- prot_pool -> prot_A0A0G2JF56 in the cytoplasm. usage_prot_A0A0G2JF56, encoded by St6galnac3.
- prot_pool -> prot_A0A0G2JF60 in the cytoplasm. usage_prot_A0A0G2JF60, encoded by Aldh2.
- prot_pool -> prot_A0A0G2JFB7 in the cytoplasm. usage_prot_A0A0G2JFB7, encoded by Cd36.
- prot_pool -> prot_A0A0G2JFD4 in the cytoplasm. usage_prot_A0A0G2JFD4, encoded by Ampd1.
- prot_pool -> prot_A0A0G2JFI5 in the cytoplasm. usage_prot_A0A0G2JFI5, encoded by Chpf2.
- prot_pool -> prot_A0A0G2JFK8 in the cytoplasm. usage_prot_A0A0G2JFK8, encoded by Papss1.
- prot_pool -> prot_A0A0G2JFL8 in the cytoplasm. usage_prot_A0A0G2JFL8, encoded by Adsl.
- prot_pool -> prot_A0A0G2JFX0 in the cytoplasm. usage_prot_A0A0G2JFX0, encoded by Dao.
- prot_pool -> prot_A0A0G2JG44 in the cytoplasm. usage_prot_A0A0G2JG44, encoded by Uox.
- prot_pool -> prot_A0A0G2JG81 in the cytoplasm. usage_prot_A0A0G2JG81, encoded by Atp6v0a2.
- prot_pool -> prot_A0A0G2JGJ1 in the cytoplasm. usage_prot_A0A0G2JGJ1, encoded by Qdpr.
- prot_pool -> prot_A0A0G2JGN7 in the cytoplasm. usage_prot_A0A0G2JGN7, encoded by Ak5.
- prot_pool -> prot_A0A0G2JGP7 in the cytoplasm. usage_prot_A0A0G2JGP7, encoded by Galnt9.
- prot_pool -> prot_A0A0G2JGX5 in the cytoplasm. usage_prot_A0A0G2JGX5, encoded by Elovl6.
- prot_pool -> prot_A0A0G2JGY9 in the cytoplasm. usage_prot_A0A0G2JGY9, encoded by Plppr4.
- prot_pool -> prot_A0A0G2JGZ8 in the cytoplasm. usage_prot_A0A0G2JGZ8, encoded by Kmt5a.
- prot_pool -> prot_A0A0G2JH03 in the cytoplasm. usage_prot_A0A0G2JH03, encoded by Pla2g12a.
- Water + Phosphatidylethanolamine + 7.35937 prot_A0A0G2JH03 -> R Total 2 Position + Proton + 2-Linoleoylglycerophosphoethanolamine in the cytoplasm. Formation of 2-Linoleoylglycerophosphoethanolamine by Phospholipase A2, encoded by Pla2g12a.
- prot_pool -> prot_A0A0J9YKD4 in the cytoplasm. usage_prot_A0A0J9YKD4, encoded by Ckm.
- prot_pool -> prot_A0A0J9YTW3 in the cytoplasm. usage_prot_A0A0J9YTW3, encoded by Ctbp1.
- prot_pool -> prot_A0A0J9YTY6 in the cytoplasm. usage_prot_A0A0J9YTY6, encoded by Slc25a22.
- prot_pool -> prot_A0A0J9YU13 in the cytoplasm. usage_prot_A0A0J9YU13, encoded by Inpp5f.
- prot_pool -> prot_A0A0J9YU24 in the cytoplasm. usage_prot_A0A0J9YU24, encoded by Agk.
- prot_pool -> prot_A0A0J9YUC7 in the cytoplasm. usage_prot_A0A0J9YUC7, encoded by Uxs1.
- prot_pool -> prot_A0A0J9YUX2 in the cytoplasm. usage_prot_A0A0J9YUX2, encoded by Dusp11.
- prot_pool -> prot_A0A0J9YVH1 in the cytoplasm. usage_prot_A0A0J9YVH1, encoded by Acox3.
- prot_pool -> prot_A0A0J9YVH9 in the cytoplasm. usage_prot_A0A0J9YVH9, encoded by Psph.
- prot_pool -> prot_A0A0M3HEP9 in the cytoplasm. usage_prot_A0A0M3HEP9, encoded by Txnrd2.
- prot_pool -> prot_A0A0N4SUI6 in the cytoplasm. usage_prot_A0A0N4SUI6, encoded by Eno2.
- prot_pool -> prot_A0A0N4SUN2 in the cytoplasm. usage_prot_A0A0N4SUN2, encoded by Slco1b2.
- prot_pool -> prot_A0A0N4SUP5 in the cytoplasm. usage_prot_A0A0N4SUP5, encoded by Aoc1.
- prot_pool -> prot_A0A0N4SUT5 in the cytoplasm. usage_prot_A0A0N4SUT5, encoded by Slc25a26.
- prot_pool -> prot_A0A0N4SUZ2 in the cytoplasm. usage_prot_A0A0N4SUZ2, encoded by Mgll.
- prot_pool -> prot_A0A0N4SUZ6 in the cytoplasm. usage_prot_A0A0N4SUZ6, encoded by Slco1c1.
- prot_pool -> prot_A0A0N4SV39 in the cytoplasm. usage_prot_A0A0N4SV39, encoded by Mtmr14.
- prot_pool -> prot_A0A0N4SVB4 in the cytoplasm. usage_prot_A0A0N4SVB4, encoded by Dera.
- prot_pool -> prot_A0A0N4SVE1 in the cytoplasm. usage_prot_A0A0N4SVE1, encoded by Atp6v1f.
- prot_pool -> prot_A0A0N4SVI4 in the cytoplasm. usage_prot_A0A0N4SVI4, encoded by Pde6h.
- prot_pool -> prot_A0A0N4SVQ1 in the cytoplasm. usage_prot_A0A0N4SVQ1, encoded by Coxfa4.
- prot_pool -> prot_A0A0N4SVS9 in the cytoplasm. usage_prot_A0A0N4SVS9, encoded by Nt5c3.
- prot_pool -> prot_A0A0N4SVV8 in the cytoplasm. usage_prot_A0A0N4SVV8, encoded by Ldhb.
- prot_pool -> prot_A0A0N4SW07 in the cytoplasm. usage_prot_A0A0N4SW07, encoded by Atp6v1e1.
- prot_pool -> prot_A0A0N4SW65 in the cytoplasm. usage_prot_A0A0N4SW65, encoded by Cmas.
- 2 Ferricytochrome b5 + Nicotinamide Adenine Dinucleotide - Reduced + 0.268012 prot_A0A0N4SW65 -> 2 Ferrocytochrome b5 + Proton + Nicotinamide Adenine Dinucleotide in the cytoplasm. R01803, encoded by Cmas.
- 2 Ferrocytochrome b5 + Proton + Nicotinamide Adenine Dinucleotide + 0.674376 prot_A0A0N4SW65 -> 2 Ferricytochrome b5 + Nicotinamide Adenine Dinucleotide - Reduced in the cytoplasm. R01803 (reversible), encoded by Cmas.
- 2 Ferrocytochrome b5 + 2 Proton + Oxygen + 0.915963 prot_standard + Stearoyl Coenzyme A (N-C18:0 Coenzyme A) -> 2 Ferricytochrome b5 + 2 Water + Oleoyl-CoA in the cytoplasm. steroyl-CoA,hydrogen-donor:oxygen oxidoreductase, no gene assigned.
- Adenosine Triphosphate + 2 Proton + Malonyl Coenzyme A + 2 Nicotinamide Adenine Dinucleotide Phosphate - Reduced + Oleoyl-CoA + 0.915963 prot_standard -> 11Z-Eicosenoyl Coenzyme A + Adenosine Monophosphate + Carbon Dioxide + Coenzyme A + 2 Nicotinamide Adenine Dinucleotide Phosphate + Diphosphate in the cytoplasm. Oleoyl-CoA elongation to Icosenoyl-CoA, no gene assigned.
- 11Z-Eicosenoyl Coenzyme A + Water + 0.915963 prot_standard -> Eicosenoic acid, C20:1 + Coenzyme A + Proton in the cytoplasm. steroyl-CoA,hydrogen-donor:oxygen oxidoreductase, no gene assigned.
- Eicosenoic acid, C20:1 + Coenzyme A + Proton + 0.915963 prot_standard -> 11Z-Eicosenoyl Coenzyme A + Water in the cytoplasm. steroyl-CoA,hydrogen-donor:oxygen oxidoreductase (reversible), no gene assigned.
- 2 Ferrocytochrome b5 + 2 Proton + Oxygen + Oleoyl-CoA + 0.915963 prot_standard -> 2 Ferricytochrome b5 + 2 Water + Linoleic Coenzyme A in the cytoplasm. oleoyl-CoA,ferrocytochrome-b5:oxygen oxidoreductase, no gene assigned.
- 2 Ferrocytochrome b5 + 2 Proton + Linoleic Coenzyme A + Oxygen + 0.915963 prot_standard -> 2 Ferricytochrome b5 + 2 Water + Alpha-Linolenoyl Coenzyme A in the cytoplasm. linoleoyl-CoA,ferrocytochrome-b5:oxygen oxidoreductase, no gene assigned.
- 2 Ferrocytochrome b5 + 2 Proton + Alpha-Linolenoyl Coenzyme A + Oxygen + 0.915963 prot_standard -> 2 Ferricytochrome b5 + 2 Water + Stearidonoyl Coenzyme A in the cytoplasm. alpha-linolenoyl-CoA,ferrocytochrome b5:oxygen oxidoreductase, no gene assigned.
- 3 Proton + Malonyl Coenzyme A + 2 Nicotinamide Adenine Dinucleotide Phosphate - Reduced + 0.915963 prot_standard + Stearidonoyl Coenzyme A -> Carbon Dioxide + Coenzyme A + (8Z,11Z,14Z,17Z)-Eicosatetraenoyl Coenzyme A + Water + 2 Nicotinamide Adenine Dinucleotide Phosphate in the cytoplasm. Stearidonoyl-CoA elongation to Icosatetraenoyl-CoA, no gene assigned.
- Carbon Dioxide + Coenzyme A + (8Z,11Z,14Z,17Z)-Eicosatetraenoyl Coenzyme A + Water + 2 Nicotinamide Adenine Dinucleotide Phosphate + 0.915963 prot_standard -> 3 Proton + Malonyl Coenzyme A + 2 Nicotinamide Adenine Dinucleotide Phosphate - Reduced + Stearidonoyl Coenzyme A in the cytoplasm. Stearidonoyl-CoA elongation to Icosatetraenoyl-CoA (reversible), no gene assigned.
- 3 Proton + Malonyl Coenzyme A + 2 Nicotinamide Adenine Dinucleotide Phosphate - Reduced + 0.915963 prot_standard + Eicosa-5,8,11,14,17-All-Cis-Pentaenoyl Coenzyme A -> Docosa-7,10,13,16,19-All-Cis-Pentaenoyl Coenzyme A + Carbon Dioxide + Coenzyme A + Water + 2 Nicotinamide Adenine Dinucleotide Phosphate in the cytoplasm. Stearidonoyl-CoA elongation to Icosatetraenoyl-CoA, no gene assigned.
- Docosa-7,10,13,16,19-All-Cis-Pentaenoyl Coenzyme A + Proton + Nicotinamide Adenine Dinucleotide Phosphate - Reduced + Oxygen + 0.915963 prot_standard -> Cervonyl Coenzyme A + 2 Water + Nicotinamide Adenine Dinucleotide Phosphate in the cytoplasm. Desaturation of C16166 to C16169, no gene assigned.
- Cervonyl Coenzyme A + Water + 0.915963 prot_standard -> Docosahexaenoic acid, C22:6 + Coenzyme A + Proton in the cytoplasm. Docosahexaenoic acid Synthesis (EC 3.1.2.2), no gene assigned.
- Docosahexaenoic acid, C22:6 + Coenzyme A + Proton + 0.915963 prot_standard -> Cervonyl Coenzyme A + Water in the cytoplasm. Docosahexaenoic acid Synthesis (reversible) (EC 3.1.2.2), no gene assigned.
- 7 Adenosine Triphosphate + Water + 13 Proton + 7 Malonyl Coenzyme A + 14 Nicotinamide Adenine Dinucleotide Phosphate - Reduced + Propanoyl Coenzyme A + 0.915963 prot_standard -> 7 Adenosine Monophosphate + 7 Carbon Dioxide + 8 Coenzyme A + Margaric Acid + 14 Nicotinamide Adenine Dinucleotide Phosphate + 7 Diphosphate in the cytoplasm. Synthesis of Heptadecanoate, no gene assigned.
- (8Z,11Z,14Z,17Z)-Eicosatetraenoyl Coenzyme A + 2 Ferrocytochrome b5 + 2 Proton + Oxygen + 0.915963 prot_standard -> 2 Ferricytochrome b5 + 2 Water + Eicosa-5,8,11,14,17-All-Cis-Pentaenoyl Coenzyme A in the cytoplasm. (8Z,11Z,14Z,17Z)-icosatetraenoyl-CoA,ferrocytochrome-b5:oxygen oxidoreductase (EC 1.14.19.44), no gene assigned.
- prot_pool -> prot_A0A0N4SWA2 in the cytoplasm. usage_prot_A0A0N4SWA2, encoded by Abcg2.
- prot_pool -> prot_A0A0R3P9C8 in the cytoplasm. usage_prot_A0A0R3P9C8, encoded by Ndufa9.
- prot_pool -> prot_A0A0R4J023 in the cytoplasm. usage_prot_A0A0R4J023, encoded by Auh.
- prot_pool -> prot_A0A0R4J048 in the cytoplasm. usage_prot_A0A0R4J048, encoded by Cyp21a1.
- prot_pool -> prot_A0A0R4J074 in the cytoplasm. usage_prot_A0A0R4J074, encoded by Suv39h2.
- prot_pool -> prot_A0A0R4J083 in the cytoplasm. usage_prot_A0A0R4J083, encoded by Acadl.
- prot_pool -> prot_A0A0R4J085 in the cytoplasm. usage_prot_A0A0R4J085, encoded by Uap1.
- prot_pool -> prot_A0A0R4J092 in the cytoplasm. usage_prot_A0A0R4J092, encoded by Manba.
- prot_pool -> prot_A0A0R4J0A6 in the cytoplasm. usage_prot_A0A0R4J0A6, encoded by Slc17a6.
- prot_pool -> prot_A0A0R4J0C2 in the cytoplasm. usage_prot_A0A0R4J0C2, encoded by Il4i1.
- prot_pool -> prot_A0A0R4J0D3 in the cytoplasm. usage_prot_A0A0R4J0D3, encoded by Stt3b.
- prot_pool -> prot_A0A0R4J0I6 in the cytoplasm. usage_prot_A0A0R4J0I6, encoded by Acad11.
- prot_pool -> prot_A0A0R4J0W4 in the cytoplasm. usage_prot_A0A0R4J0W4, encoded by Ca12.
- prot_pool -> prot_A0A0R4J0X2 in the cytoplasm. usage_prot_A0A0R4J0X2, encoded by Alas1.
- prot_pool -> prot_A0A0R4J0X7 in the cytoplasm. usage_prot_A0A0R4J0X7, encoded by Gapdhs.
- prot_pool -> prot_A0A0R4J101 in the cytoplasm. usage_prot_A0A0R4J101, encoded by Slc4a2.
- prot_pool -> prot_A0A0R4J111 in the cytoplasm. usage_prot_A0A0R4J111, encoded by Gpx2.
- 13-L-Hydroperoxylinoleic Acid + 2 Reduced Glutathione + 0.0200703 prot_A0A0R4J111 -> Linolenic Acid Hydroperoxide + Glutathione Disulfide (Oxidized Glutathione) + Water in the cytoplasm. Lipid hydroperoxide reduction (GPX-like), astrocyte cytosol, encoded by Gpx2.
- prot_pool -> prot_A0A0R4J115 in the cytoplasm. usage_prot_A0A0R4J115, encoded by Stra6.
- prot_pool -> prot_A0A0R4J131 in the cytoplasm. usage_prot_A0A0R4J131, encoded by Btd.
- prot_pool -> prot_A0A0R4J136 in the cytoplasm. usage_prot_A0A0R4J136, encoded by Srd5a1.
- prot_pool -> prot_A0A0R4J1H2 in the cytoplasm. usage_prot_A0A0R4J1H2, encoded by Glyctk.
- prot_pool -> prot_A0A0R4J1I9 in the cytoplasm. usage_prot_A0A0R4J1I9, encoded by Slc22a12.
- prot_pool -> prot_A0A0R4J1J3 in the cytoplasm. usage_prot_A0A0R4J1J3, encoded by St3gal5.
- prot_pool -> prot_A0A0R4J1M3 in the cytoplasm. usage_prot_A0A0R4J1M3, encoded by Rdh12.
- prot_pool -> prot_A0A0R4J1P7 in the cytoplasm. usage_prot_A0A0R4J1P7, encoded by Elovl2.
- prot_pool -> prot_A0A0R4J1Q2 in the cytoplasm. usage_prot_A0A0R4J1Q2, encoded by Folr1.
- prot_pool -> prot_A0A0R4J1Q7 in the cytoplasm. usage_prot_A0A0R4J1Q7, encoded by Enpp1.
- prot_pool -> prot_A0A0R4J1R7 in the cytoplasm. usage_prot_A0A0R4J1R7, encoded by Pcbd2.
- prot_pool -> prot_A0A0R4J1T9 in the cytoplasm. usage_prot_A0A0R4J1T9, encoded by Prodh.
- prot_pool -> prot_A0A0R4J263 in the cytoplasm. usage_prot_A0A0R4J263, encoded by Agpat1.
- prot_pool -> prot_A0A0R4J275 in the cytoplasm. usage_prot_A0A0R4J275, encoded by Ndufa12.
- prot_pool -> prot_A0A0R4J285 in the cytoplasm. usage_prot_A0A0R4J285, encoded by Asmt.
- prot_pool -> prot_A0A0U1RNI6 in the cytoplasm. usage_prot_A0A0U1RNI6, encoded by Cdipt.
- prot_pool -> prot_A0A0U1RNJ1 in the cytoplasm. usage_prot_A0A0U1RNJ1, encoded by Fasn.
- prot_pool -> prot_A0A0U1RNJ6 in the cytoplasm. usage_prot_A0A0U1RNJ6, encoded by Mcee.
- prot_pool -> prot_A0A0U1RNK9 in the cytoplasm. usage_prot_A0A0U1RNK9, encoded by Etfb.
- prot_pool -> prot_A0A0U1RNU9 in the cytoplasm. usage_prot_A0A0U1RNU9, encoded by Atp6v1b1.
- prot_pool -> prot_A0A0U1RP67 in the cytoplasm. usage_prot_A0A0U1RP67, encoded by Plpp4.
- prot_pool -> prot_A0A0U1RP68 in the cytoplasm. usage_prot_A0A0U1RP68, encoded by Idh2.
- prot_pool -> prot_A0A0U1RPH4 in the cytoplasm. usage_prot_A0A0U1RPH4, encoded by Mat2a.
- prot_pool -> prot_A0A0U1RPJ5 in the cytoplasm. usage_prot_A0A0U1RPJ5, encoded by Ndufc2.
- prot_pool -> prot_A0A0U1RPK5 in the cytoplasm. usage_prot_A0A0U1RPK5, encoded by Bckdha.
- prot_pool -> prot_A0A0U1RPR2 in the cytoplasm. usage_prot_A0A0U1RPR2, encoded by Anpep.
- prot_pool -> prot_A0A0U1RPU4 in the cytoplasm. usage_prot_A0A0U1RPU4, encoded by B3gnt8.
- prot_pool -> prot_A0A0U1RPU7 in the cytoplasm. usage_prot_A0A0U1RPU7, encoded by Blvrb.
- prot_pool -> prot_A0A0U1RPV7 in the cytoplasm. usage_prot_A0A0U1RPV7, encoded by Nol9.
- prot_pool -> prot_A0A0U1RPX3 in the cytoplasm. usage_prot_A0A0U1RPX3, encoded by Dguok.
- prot_pool -> prot_A0A0U1RQ18 in the cytoplasm. usage_prot_A0A0U1RQ18, encoded by Gpi1.
- prot_pool -> prot_A0A0X1KG59 in the cytoplasm. usage_prot_A0A0X1KG59, encoded by Aqp8.
- prot_pool -> prot_A0A140LHA9 in the cytoplasm. usage_prot_A0A140LHA9, encoded by Dgat2.
- prot_pool -> prot_A0A140LHD2 in the cytoplasm. usage_prot_A0A140LHD2, encoded by Acp7.
- prot_pool -> prot_A0A140LHE8 in the cytoplasm. usage_prot_A0A140LHE8, encoded by Uevld.
- prot_pool -> prot_A0A140LHF0 in the cytoplasm. usage_prot_A0A140LHF0, encoded by Atp10a.
- prot_pool -> prot_A0A140LHG8 in the cytoplasm. usage_prot_A0A140LHG8, encoded by Spcs2.
- prot_pool -> prot_A0A140LHL4 in the cytoplasm. usage_prot_A0A140LHL4, encoded by Acadsb.
- prot_pool -> prot_A0A140LHN4 in the cytoplasm. usage_prot_A0A140LHN4, encoded by Slc35a2.
- prot_pool -> prot_A0A140LHQ4 in the cytoplasm. usage_prot_A0A140LHQ4, encoded by Me3.
- prot_pool -> prot_A0A140LI18 in the cytoplasm. usage_prot_A0A140LI18, encoded by Dhcr7.
- prot_pool -> prot_A0A140LI83 in the cytoplasm. usage_prot_A0A140LI83, encoded by Acsm5.
- prot_pool -> prot_A0A140LIF0 in the cytoplasm. usage_prot_A0A140LIF0, encoded by Coq7.
- prot_pool -> prot_A0A140LIU4 in the cytoplasm. usage_prot_A0A140LIU4, encoded by Cox7a1.
- prot_pool -> prot_A0A140T8I9 in the cytoplasm. usage_prot_A0A140T8I9, encoded by Pi4ka.
- prot_pool -> prot_A0A1B0GQW4 in the cytoplasm. usage_prot_A0A1B0GQW4, encoded by Plpp5.
- prot_pool -> prot_A0A1B0GQW7 in the cytoplasm. usage_prot_A0A1B0GQW7, encoded by Folr2.
- prot_pool -> prot_A0A1B0GQX5 in the cytoplasm. usage_prot_A0A1B0GQX5, encoded by Ldha.
- prot_pool -> prot_A0A1B0GR11 in the cytoplasm. usage_prot_A0A1B0GR11, encoded by Taldo1.
- prot_pool -> prot_A0A1B0GR40 in the cytoplasm. usage_prot_A0A1B0GR40, encoded by B4galnt4.
- prot_pool -> prot_A0A1B0GR49 in the cytoplasm. usage_prot_A0A1B0GR49, encoded by Sult2b1.
- prot_pool -> prot_A0A1B0GR58 in the cytoplasm. usage_prot_A0A1B0GR58, encoded by Lhpp.
- prot_pool -> prot_A0A1B0GR60 in the cytoplasm. usage_prot_A0A1B0GR60, encoded by Ftl1.
- prot_pool -> prot_A0A1B0GR64 in the cytoplasm. usage_prot_A0A1B0GR64, encoded by Inppl1.
- prot_pool -> prot_A0A1B0GR90 in the cytoplasm. usage_prot_A0A1B0GR90, encoded by Gys1.
- prot_pool -> prot_A0A1B0GR97 in the cytoplasm. usage_prot_A0A1B0GR97, encoded by Uros.
- prot_pool -> prot_A0A1B0GRE4 in the cytoplasm. usage_prot_A0A1B0GRE4, encoded by Aga.
- prot_pool -> prot_A0A1B0GRJ9 in the cytoplasm. usage_prot_A0A1B0GRJ9, encoded by Pde2a.
- prot_pool -> prot_A0A1B0GRN3 in the cytoplasm. usage_prot_A0A1B0GRN3, encoded by Ptdss2.
- prot_pool -> prot_A0A1B0GRS8 in the cytoplasm. usage_prot_A0A1B0GRS8, encoded by Acsl1.
- prot_pool -> prot_A0A1B0GRV0 in the cytoplasm. usage_prot_A0A1B0GRV0, encoded by Bpnt1.
- prot_pool -> prot_A0A1B0GRZ6 in the cytoplasm. usage_prot_A0A1B0GRZ6, encoded by Tpp1.
- prot_pool -> prot_A0A1B0GS38 in the cytoplasm. usage_prot_A0A1B0GS38, encoded by Tpte.
- prot_pool -> prot_A0A1B0GS43 in the cytoplasm. usage_prot_A0A1B0GS43, encoded by Sphk2.
- prot_pool -> prot_A0A1B0GS50 in the cytoplasm. usage_prot_A0A1B0GS50, encoded by Oat.
- prot_pool -> prot_A0A1B0GSL6 in the cytoplasm. usage_prot_A0A1B0GSL6, encoded by Mmaa.
- prot_pool -> prot_A0A1B0GSV7 in the cytoplasm. usage_prot_A0A1B0GSV7, encoded by Cyp2e1.
- prot_pool -> prot_A0A1B0GX15 in the cytoplasm. usage_prot_A0A1B0GX15, encoded by Apoe.
- 13-L-Hydroperoxylinoleic Acid [synaptic cleft] + 0.0990116 prot_A0A1B0GX15 [cytoplasm] -> 13-L-Hydroperoxylinoleic Acid [perisynaptic astrocytic process]. Hdroperoxy-linolelic acid transport, pap, encoded by Apoe.
- 13-L-Hydroperoxylinoleic Acid [perisynaptic astrocytic process] + 0.911512 prot_E9Q0H6 [cytoplasm] -> 13-L-Hydroperoxylinoleic Acid [cytoplasm]. Hdroperoxy-linolelic acid transport, cytosol, encoded by Fabp7.
- 13-L-Hydroperoxylinoleic Acid + 0.433019 prot_Q3TLH6 -> 13-L-Hydroperoxylinoleic Acid, bulk cytosolic pool in the cytoplasm. FABP-mediated 13(S)-HPODE transfer, bulk cytosolic pool (reversible), encoded by Fabp5.
- 13-L-Hydroperoxylinoleic Acid, bulk cytosolic pool + 0.433019 prot_Q3TLH6 -> 13-L-Hydroperoxylinoleic Acid in the cytoplasm. FABP-mediated 13(S)-HPODE transfer, bulk cytosolic pool, encoded by Fabp5.
- 13-L-Hydroperoxylinoleic Acid + 0.445155 prot_Q5EBJ0 -> 13-L-Hydroperoxylinoleic Acid, bulk cytosolic pool in the cytoplasm. FABP-mediated 13(S)-HPODE transfer, bulk cytosolic pool (reversible), encoded by Fabp3.
- 13-L-Hydroperoxylinoleic Acid, bulk cytosolic pool + 0.445155 prot_Q5EBJ0 -> 13-L-Hydroperoxylinoleic Acid in the cytoplasm. FABP-mediated 13(S)-HPODE transfer, bulk cytosolic pool, encoded by Fabp3.
- 13-L-Hydroperoxylinoleic Acid + 2 Reduced Glutathione + 0.0425188 prot_Q61171 -> Linolenic Acid Hydroperoxide + Glutathione Disulfide (Oxidized Glutathione) + Water in the cytoplasm. Lipid hydroperoxide reduction (GPX-like), astrocyte cytosol, encoded by Prdx2.
- 13-L-Hydroperoxylinoleic Acid + 2 Reduced Glutathione + 0.0297741 prot_P35700 -> Linolenic Acid Hydroperoxide + Glutathione Disulfide (Oxidized Glutathione) + Water in the cytoplasm. Lipid hydroperoxide reduction (GPX-like), astrocyte cytosol, encoded by Prdx1.
- 13-L-Hydroperoxylinoleic Acid + 2 Reduced Glutathione + 0.059591 prot_Q3TI34 -> Linolenic Acid Hydroperoxide + Glutathione Disulfide (Oxidized Glutathione) + Water in the cytoplasm. Lipid hydroperoxide reduction (GPX-like), astrocyte cytosol, encoded by Gpx4.
- 13-L-Hydroperoxylinoleic Acid [perisynaptic astrocytic process] + 0.433019 prot_Q3TLH6 [cytoplasm] -> 13-L-Hydroperoxylinoleic Acid [cytoplasm]. FABP5/FABP3-mediated 13(S)-HPODE transfer, PAP to cytosol, encoded by Fabp5.
- 13-L-Hydroperoxylinoleic Acid [perisynaptic astrocytic process] + 0.445155 prot_Q5EBJ0 [cytoplasm] -> 13-L-Hydroperoxylinoleic Acid [cytoplasm]. FABP5/FABP3-mediated 13(S)-HPODE transfer, PAP to cytosol, encoded by Fabp3.
- prot_pool -> prot_A0A1B0GX27 in the cytoplasm. usage_prot_A0A1B0GX27, encoded by Bcat2.
- prot_pool -> prot_A0A1C7CYV4 in the cytoplasm. usage_prot_A0A1C7CYV4, encoded by Kcnj11.
- prot_pool -> prot_A0A1C7ZMZ5 in the cytoplasm. usage_prot_A0A1C7ZMZ5, encoded by Gpx3.
- prot_pool -> prot_A0A1D5RLH1 in the cytoplasm. usage_prot_A0A1D5RLH1, encoded by Cpt1c.
- prot_pool -> prot_A0A1D5RLH9 in the cytoplasm. usage_prot_A0A1D5RLH9, encoded by Tk2.
- prot_pool -> prot_A0A1D5RLP7 in the cytoplasm. usage_prot_A0A1D5RLP7, encoded by Slc12a3.
- prot_pool -> prot_A0A1D5RM31 in the cytoplasm. usage_prot_A0A1D5RM31, encoded by Aprt.
- prot_pool -> prot_A0A1D5RM32 in the cytoplasm. usage_prot_A0A1D5RM32, encoded by Dpep1.
- prot_pool -> prot_A0A1D5RMA4 in the cytoplasm. usage_prot_A0A1D5RMA4, encoded by Slc7a6.
- prot_pool -> prot_A0A1D5RMB0 in the cytoplasm. usage_prot_A0A1D5RMB0, encoded by Adh6b.
- prot_pool -> prot_A0A1D5RMF5 in the cytoplasm. usage_prot_A0A1D5RMF5, encoded by Chst4.
- prot_pool -> prot_A0A1D5RMF7 in the cytoplasm. usage_prot_A0A1D5RMF7, encoded by B4galnt3.
- prot_pool -> prot_A0A1D5RMI1 in the cytoplasm. usage_prot_A0A1D5RMI1, encoded by Fcsk.
- prot_pool -> prot_A0A1L1SQ26 in the cytoplasm. usage_prot_A0A1L1SQ26, encoded by Ppcdc.
- prot_pool -> prot_A0A1L1SQ76 in the cytoplasm. usage_prot_A0A1L1SQ76, encoded by Pafah1b2.
- prot_pool -> prot_A0A1L1SQF9 in the cytoplasm. usage_prot_A0A1L1SQF9, encoded by Idh3a.
- prot_pool -> prot_A0A1L1SRN0 in the cytoplasm. usage_prot_A0A1L1SRN0, encoded by Pts.
- prot_pool -> prot_A0A1L1SRX2 in the cytoplasm. usage_prot_A0A1L1SRX2, encoded by Ampd3.
- prot_pool -> prot_A0A1L1SS55 in the cytoplasm. usage_prot_A0A1L1SS55, encoded by Ddo.
- prot_pool -> prot_A0A1L1SU93 in the cytoplasm. usage_prot_A0A1L1SU93, encoded by Hmbs.
- prot_pool -> prot_A0A1L1SUG2 in the cytoplasm. usage_prot_A0A1L1SUG2, encoded by Acad8.
- prot_pool -> prot_A0A1L1SV28 in the cytoplasm. usage_prot_A0A1L1SV28, encoded by Amd1.
- prot_pool -> prot_A0A1S6GWI0 in the cytoplasm. usage_prot_A0A1S6GWI0, encoded by Ndufa8.
- prot_pool -> prot_A0A1S6GWI4 in the cytoplasm. usage_prot_A0A1S6GWI4, encoded by Ndufs5.
- prot_pool -> prot_A0A1S6GWJ3 in the cytoplasm. usage_prot_A0A1S6GWJ3, encoded by Tk1.
- prot_pool -> prot_A0A1S6GWK0 in the cytoplasm. usage_prot_A0A1S6GWK0, encoded by Stt3a.
- prot_pool -> prot_A0A1W2P6J4 in the cytoplasm. usage_prot_A0A1W2P6J4, encoded by Nt5c1b.
- prot_pool -> prot_A0A1W2P6R0 in the cytoplasm. usage_prot_A0A1W2P6R0, encoded by Enpp3.
- prot_pool -> prot_A0A1W2P6U1 in the cytoplasm. usage_prot_A0A1W2P6U1, encoded by Txnrd1.
- prot_pool -> prot_A0A1W2P6W9 in the cytoplasm. usage_prot_A0A1W2P6W9, encoded by Gns.
- prot_pool -> prot_A0A1W2P6X7 in the cytoplasm. usage_prot_A0A1W2P6X7, encoded by Atp2b1.
- prot_pool -> prot_A0A1W2P733 in the cytoplasm. usage_prot_A0A1W2P733, encoded by Mthfd1.
- prot_pool -> prot_A0A1W2P762 in the cytoplasm. usage_prot_A0A1W2P762, encoded by Slc1a6.
- L-Glutamate [synaptic cleft] + Proton [synaptic cleft] + Potassium [perisynaptic astrocytic process] + 3 Sodium [synaptic cleft] + 6.72599 prot_A0A1W2P762 [cytoplasm] -> L-Glutamate [perisynaptic astrocytic process] + Proton [perisynaptic astrocytic process] + Potassium [synaptic cleft] + 3 Sodium [perisynaptic astrocytic process]. Glutamate transport, pap, encoded by Slc1a6.
- L-Glutamate [perisynaptic astrocytic process] -> L-Glutamate [cytoplasm]. Glutamate transport, cytosol, no gene assigned.
- L-Glutamate [cytoplasm] -> L-Glutamate [perisynaptic astrocytic process]. Glutamate transport, cytosol (reversible), no gene assigned.
- Potassium [synaptic cleft] -> Potassium [perisynaptic astrocytic process]. Potassium transport, pap, no gene assigned.
- L-Glutamate [synaptic cleft] + Proton [synaptic cleft] + Potassium [perisynaptic astrocytic process] + 3 Sodium [synaptic cleft] + 1.16253 prot_Q6P1Z8 [cytoplasm] -> L-Glutamate [perisynaptic astrocytic process] + Proton [perisynaptic astrocytic process] + Potassium [synaptic cleft] + 3 Sodium [perisynaptic astrocytic process]. Glutamate transport, pap, encoded by Slc1a1.
- L-Glutamate [synaptic cleft] + Proton [synaptic cleft] + Potassium [perisynaptic astrocytic process] + 3 Sodium [synaptic cleft] + 1.18991 prot_D3YY51 [cytoplasm] -> L-Glutamate [perisynaptic astrocytic process] + Proton [perisynaptic astrocytic process] + Potassium [synaptic cleft] + 3 Sodium [perisynaptic astrocytic process]. Glutamate transport, pap, encoded by Slc1a3.
- L-Glutamate [synaptic cleft] + Proton [synaptic cleft] + Potassium [perisynaptic astrocytic process] + 3 Sodium [synaptic cleft] + 29.2207 prot_A2APL5 [cytoplasm] -> L-Glutamate [perisynaptic astrocytic process] + Proton [perisynaptic astrocytic process] + Potassium [synaptic cleft] + 3 Sodium [perisynaptic astrocytic process]. Glutamate transport, pap, encoded by Slc1a2.
- L-Glutamate [synaptic cleft] + Proton [synaptic cleft] + Potassium [perisynaptic astrocytic process] + 3 Sodium [synaptic cleft] + 2.65413 prot_Q7TQH6 [cytoplasm] -> L-Glutamate [perisynaptic astrocytic process] + Proton [perisynaptic astrocytic process] + Potassium [synaptic cleft] + 3 Sodium [perisynaptic astrocytic process]. Glutamate transport, pap, encoded by Slc1a7.
- Potassium [perisynaptic astrocytic process] -> Potassium [cytoplasm]. Potassium transport, cytosol, no gene assigned.
- Potassium [cytoplasm] -> Potassium [perisynaptic astrocytic process]. Potassium transport, cytosol (reversible), no gene assigned.
- prot_pool -> prot_A0A1W2P781 in the cytoplasm. usage_prot_A0A1W2P781, encoded by Pah.
- prot_pool -> prot_A0A1W2P7A4 in the cytoplasm. usage_prot_A0A1W2P7A4, encoded by Pcbd1.
- prot_pool -> prot_A0A1W2P7I9 in the cytoplasm. usage_prot_A0A1W2P7I9, encoded by Plpp2.
- prot_pool -> prot_A0A1W2P8A9 in the cytoplasm. usage_prot_A0A1W2P8A9, encoded by Nampt.
- prot_pool -> prot_A0A1Y7VIS8 in the cytoplasm. usage_prot_A0A1Y7VIS8, encoded by Degs2.
- prot_pool -> prot_A0A1Y7VJ01 in the cytoplasm. usage_prot_A0A1Y7VJ01, encoded by Lpin1.
- prot_pool -> prot_A0A1Y7VJ32 in the cytoplasm. usage_prot_A0A1Y7VJ32, encoded by Aldh6a1.
- prot_pool -> prot_A0A1Y7VJ55 in the cytoplasm. usage_prot_A0A1Y7VJ55, encoded by Sdha.
- prot_pool -> prot_A0A1Y7VJC5 in the cytoplasm. usage_prot_A0A1Y7VJC5, encoded by Odc1.
- prot_pool -> prot_A0A1Y7VJZ1 in the cytoplasm. usage_prot_A0A1Y7VJZ1, encoded by Ggps1.
- prot_pool -> prot_A0A1Y7VK56 in the cytoplasm. usage_prot_A0A1Y7VK56, encoded by B3galnt2.